GCF_964251365.1 (pascalaldo/bigg_models_data): genome-scale metabolic model of an organism or community that the file does not name
File GCF_964251365.1.xml in the GitHub repository pascalaldo/bigg_models_data.

The model has 1355 reactions, 851 metabolites and 906 genes. Metabolites by compartment: cytosol 593, extracellular space 175, periplasm 83.
The model file names no subsystems; reactions are grouped by the subsystem or pathway that their identifiers have in BiGG, VMH, KEGG or MetaCyc, so a group may be only a fragment of its pathway.

Subsystems (reactions, genes):
- Reactions with no subsystem: 184, 8
- Transport: 122, 172
- Nucleotide Salvage Pathway: 89, 83
- Cofactor and Prosthetic Group Biosynthesis: 84, 79
- Alternate Carbon Metabolism: 80, 115
- Transport, Inner Membrane: 56, 58
- Nucleotide Metabolism: 42, 13
- Transport, extracellular: 30, 52
- Amino Acid Metabolism: 28, 6
- Glycolysis / Gluconeogenesis: 25, 39
- Inorganic Ion Transport and Metabolism: 25, 19
- Transport, Outer Membrane Porin: 23, 2
- Purine and Pyrimidine Biosynthesis: 22, 31
- Arginine and proline metabolism: 19, 18
- Methionine Metabolism: 19, 24
- Cell Envelope Biosynthesis: 19, 23
- Pyrimidine metabolism: 19, 7
- Valine, leucine, and isoleucine metabolism: 17, 15
- Tyrosine, Tryptophan, and Phenylalanine Metabolism: 17, 22
- Murein Recycling: 16, 11
- Pentose phosphate pathway: 14, 41
- Pyruvate metabolism: 13, 27
- Cofactor and Prosthetic Group Metabolism: 13, 16
- Threonine and Lysine Metabolism: 13, 20
- Butanoate metabolism: 12, 9
- ATP-driven transport: 12, 20
- Transport, Outer Membrane: 11, 0
- Glycerophospholipid metabolism: 11, 9
- Histidine metabolism: 10, 13
- Secondary transporters: 10, 7
- Murein Biosynthesis: 10, 6
- Starch and sucrose metabolism: 9, 11
- Alanine and Aspartate Metabolism: 9, 16
- Glycine and Serine Metabolism: 9, 16
- Carbohydrate Metabolism: 8, 9
- Fructose and mannose metabolism: 8, 12
- Purine metabolism: 8, 4
- Transport, ABC system: 8, 3
- Carbohydrates and related molecules: 8, 6
- Citric Acid Cycle: 7, 6
- Nucleotides and nucleic acids: 7, 3
- Oxidative Phosphorylation: 7, 17
- Amino acids and related molecules: 7, 7
- Membrane Lipid Metabolism: 6, 11
- PEP-dependent transporter: 6, 25
- Folate Metabolism: 6, 5
- Glutamate metabolism: 6, 12
- Metabolite Repair: 6, 1
- Central Metabolism: 5, 4
- Aromatic Compounds Degradation, B Ketoadipate pathway: 5, 0
- Fatty Acid Degradation: 5, 1
- Cysteine Metabolism: 5, 13
- Phenylalanine, tyrosine and tryptophan biosynthesis: 5, 4
- Alternate Carbon and Nitrogen source, Dipeptide Metabolism: 5, 1
- Transport of unknown mechanism: 5, 0
- Fatty Acid Metabolism: 4, 1
- Lipids: 4, 5
- Lysine biosynthesis: 4, 3
- Galactose metabolism: 4, 5
- Riboflavin metabolism: 3, 5
- Nucleotides: 3, 2
- Stickland Reaction: 3, 3
- Glycerolipid metabolism: 3, 3
- Glycine, serine and threonine metabolism: 3, 2
- Nicotinate and nicotinamide metabolism: 3, 2
- Cell Envelope Biosynthesis, Cellulose Metabolism: 3, 0
- Oxidoreduction of electron transfer metabolites: 3, 4
- NAD Metabolism: 3, 5
- Valine, leucine and isoleucine degradation: 3, 3
- Lipid Metabolism: 3, 3
- Anaplerotic Reactions: 3, 3
- Cell Wall/Membrane/Envelope Metabolism: 3, 3
- Phosphonate and phosphate metabolism: 3, 4
- Exchange and demand reactions: 3, 0
- Benzoate degradation: 2, 3
- Energy Production and Conversion: 2, 2
- PHAs Metabolism: 2, 0
- aminophosphonate metabolism: 2, 1
- Vitamin B12 and protoheme metabolism: 2, 1
- Aromatic Compound degradation: 2, 0
- ROS Detoxification: 2, 2
- Folate biosynthesis: 2, 0
- Alternate Carbon source: 2, 4
- Glyoxylate Metabolism: 2, 3
- Nitrite metabolism: 2, 1
- Amino acid metabolism: Valine, Leucine and Isoleucine biosynthesis: 2, 1
- Mannitol Metabolism: 2, 1
- Biomass and maintenance functions: 2, 1
- Aminosugar metabolism: 2, 1
- Alternate Carbon: 1, 1
- Pantothenate and CoA biosynthesis: 1, 0
- Aromatic Acid Breakdown: 1, 1
- Alternate Carbon, Butanediol Metabolism: 1, 2
- Coenzymes and prosthetic groups: 1, 1
- Purine metabolism (De novo): 1, 1
- IMP Biosynthesis: 1, 1
- Cofactor and Prosthetic Group Biosynthesis, Pantothenate and CoA Biosynthesis: 1, 1
- Lysine degradation: 1, 0
- Alternate Carbon and Nitrogen source, Amines and Polyamines Metabolism: 1, 1
- Energy Metabolism: 1, 1
- Transport, solvent extrusion: 1, 1
- Phosphate and sulfur: 1, 0
- Iron uptake and metabolism: 1, 0
- Membrane bioenergetics: 1, 1
- Putative Transporters: 1, 1
- Glutathione metabolism: 1, 1
- Glyoxylate and dicarboxylate metabolism: 1, 1
- Citrate cycle (TCA cycle): 1, 1
- Terpenoid backbone biosynthesis: 1, 1
- Methylglyoxal Metabolism: 1, 0
- Inositol phosphate metabolism: 1, 0
- Inositol Metabolism: 1, 0
- Sulfur metabolism: 1, 0
- Cofactor biosynthesis: Folate biosynthesis: 1, 1
- beta-Alanine metabolism: 1, 1
- Other: 1, 0
- NO3 transport: 1, 0
- Nitrogen metabolism: 1, 1
- TCA cycle: 1, 1
- Vitamins and Cofactor Biosynthesis: 1, 1
- CoA Biosynthesis: 1, 1
- Translation: 1, 1
- Raffinose Metabolism: 1, 1
- Alanine, aspartate and glutamate metabolism: 1, 1
- Thiamine metabolism: 1, 0
- Tryptophan metabolism: 1, 1
- Amino sugar and nucleotide sugar metabolism: 1, 1
- Channel-type facilitator: 1, 3

Biomass reaction Biomass reaction: 0.000223 10-Formyltetrahydrofolate + 0.513689 L-Alanine + 0.000223 S-Adenosyl-L-methionine + 0.295792 L-Arginine + 0.241055 L-Asparagine + 0.241055 L-Aspartate + 54.1248 ATP + 0.005205 Calcium + 0.005205 Chloride + 0.000576 Coenzyme A + 0.0001 Co2+ + 0.133508 CTP + 0.000709 Copper + 0.09158 L-Cysteine + 0.026166 DATP + 0.027017 DCTP + 0.027017 DGTP + 0.026166 DTTP + 0.000223 Flavin adenine dinucleotide oxidized + 0.006715 Fe2+ + 0.007808 Iron (Fe3+) + 0.26316 L-Glutamine + 0.26316 L-Glutamate + 0.612638 Glycine + 0.215096 GTP + 48.6015 H2O + 0.094738 L-Histidine + 0.290529 L-Isoleucine + 0.195193 Potassium + 0.450531 L-Leucine + 0.343161 L-Lysine + 0.153686 L-Methionine + 0.008675 Magnesium + 0.000223 5,10-Methylenetetrahydrofolate + 0.000691 Manganese + 0.0001 Menaquinol 8 + 0.001831 Nicotinamide adenine dinucleotide + 0.000447 Nicotinamide adenine dinucleotide phosphate + 0.185265 L-Phenylalanine + 0.221055 L-Proline + 0.000223 Pyridoxal 5'-phosphate + 0.000223 Riboflavin C17H20N4O6 + 0.215792 L-Serine + 0.004338 Sulfate + 0.000223 5,6,7,8-Tetrahydrofolate + 0.000223 Thiamine diphosphate + 0.253687 L-Threonine + 0.056843 L-Tryptophan + 0.137896 L-Tyrosine + 0.1 Undecaprenyl-diphospho-N-acetylmuramoyl-(N-acetylglucosamine)-L-ala-D-glu-meso-2,6-diaminopimeloyl-D-ala-D-ala + 0.144104 UTP + 0.423162 L-Valine + 0.000341 Zinc => 53.95 ADP + 53.95 H+ + 53.9457 Phosphate + 0.773903 Diphosphate